Riboflavin metabolism in Fructilactobacillus lindneri DSM 20690 = JCM 11027
Subsystem of Lactobacillus lindneri DSM 20690 = JCM 11027 (Tjmoutinho/Lactobacillus), a genome-scale metabolic model of Fructilactobacillus lindneri DSM 20690 = JCM 11027. It holds 4 reactions and 2 genes.
The model file names no subsystems; reactions are grouped by the subsystem or pathway that their identifiers have in BiGG, VMH, KEGG or MetaCyc, so a group may be only a fragment of its pathway.

reaction | equation | compartment | EC | gene rule | PMID
D-ribulose 5-phosphate formate-lyase (L-3,4-dihydroxybutan-2-one 4-phosphate-forming) | D-Ribulose5-phosphate => Formate + H+ + 3-4-dihydroxy-2-butanone4-phosphate | cytosol | 4.1.99.12 | 1122148_._5_._peg_._1033 and 1122148_._5_._peg_._1033 | -
GTP 7,8-8,9-dihydrolase (diphosphate-forming) | 3 H2O + GTP => PPi + Formate + 3 H+ + 2,5-Diamino-6-(5'-phosphoribosylamino)-4-pyrimidineone | cytosol | 3.5.4.25 | 1122148_._5_._peg_._1033 | -
ATP:riboflavin 5'-phosphotransferase | ATP + Riboflavin <=> ADP + FMN + H+ | cytosol | 2.7.1.26 | 1122148_._5_._peg_._433 and 1122148_._5_._peg_._433 | -
ATP:FMN adenylyltransferase | ATP + FMN => PPi + FAD | cytosol | 2.7.7.2 | 1122148_._5_._peg_._433 and 1122148_._5_._peg_._433 | -